One subsystem of Gut microbiome atlas model msp_0350, a genome-scale metabolic model of Fournierella massiliensis (metagenomic species pangenome msp_0350): 3 reactions.
The model file names no subsystems; reactions are grouped by the subsystem or pathway that their identifiers have in BiGG, VMH, KEGG or MetaCyc, so a group may be only a fragment of its pathway.

1. Ammonia:(acceptor) oxidoreductase, EC 1.7.1.10, 1.7.99.1
   NADH + 2 H+ + Hydroxylamine => H2O + NAD + NH3  (cytosol)

2. ATP:carbamate phosphotransferase, EC 2.7.2.2
   ADP + Carbamoylphosphate => ATP + H+ + Carbamate  (cytosol)

3. ethylnitronate:oxygen 2-oxidoreductase (nitrite-forming), EC 1.13.12.16
   O2 + FMNH2 + Ethylnitronate => H2O + FMN + Acetaldehyde + Nitrite  (cytosol)

Subsystem: Nitrogen metabolism